One subsystem of Path2Models BMID000000141550, a genome-scale metabolic model of Carboxydothermus hydrogenoformans (strain Z-2901 / DSM 6008): 10 reactions and 9 genes.
The model assigns no subsystems; reactions are grouped by the KEGG pathway of their KEGG reaction, so a group may be only a fragment of its pathway. Arrows are two-way because the pipeline did not curate directions.

- H(+) + alpha-D-glucose 6-phosphate(2-) + ADP ⇌ ATP + alpha-D-glucose in the intracellular. ATP:alpha-D-glucose 6-phosphotransferase (EC 2.7.1.1, 2.7.1.2), encoded by CHY_0270.
- H2O + alpha-D-glucose 6-phosphate(2-) ⇌ phosphate + alpha-D-glucose in the intracellular. alpha-D-Glucose 6-phosphate phosphohydrolase (EC 3.1.3.9), encoded by CHY_0270.
- H(+) + diphosphate(3-) + UDP-D-glucose(2-) ⇌ H(+) + UTP (3-) + alpha-D-glucose 1-phosphate(2-) in the intracellular. UTP:alpha-D-glucose-1-phosphate uridylyltransferase (EC 2.7.7.9), encoded by CHY_2582 or MetaCyc_GJCN_2581_MONOMER.
- alpha-D-glucose 6-phosphate(2-) ⇌ alpha-D-glucose 1-phosphate(2-) in the intracellular. alpha-D-Glucose 1-phosphate 1,6-phosphomutase (EC 5.4.2.10, 5.4.2.2, 5.4.2.5, 5.4.2.6, 5.4.2.8), encoded by MetaCyc_GJCN_2579_MONOMER.
- 2 H(+) + D-tagatose 1,6-bisphosphate + UDP ⇌ UTP (3-) + D-tagatofuranose 6-phosphate(2-) in the intracellular. UTP:D-Tagatose 6-phosphate 1-phosphotransferase (EC 2.7.1.11), encoded by CHY_1143 or CHY_1349.
- H(+) + D-tagatose 1,6-bisphosphate + ADP ⇌ ATP + D-tagatofuranose 6-phosphate(2-) in the intracellular. ATP:D-tagatose-6-phosphate 1-phosphotransferase (EC 2.7.1.11, 2.7.1.144, 2.7.1.145, 2.7.1.56), encoded by CHY_1143 or CHY_1349.
- 2 H(+) + D-tagatose 1,6-bisphosphate + CDP ⇌ CTP(3-) + D-tagatofuranose 6-phosphate(2-) in the intracellular. CTP:D-Tagatose 6-phosphate 1-phosphotransferase (EC 2.7.1.11), encoded by CHY_1143 or CHY_1349.
- 2 H(+) + D-tagatose 1,6-bisphosphate + IDP ⇌ ITP(3-) + D-tagatofuranose 6-phosphate(2-) in the intracellular. ITP:D-Tagatose 6-phosphate 1-phosphotransferase (EC 2.7.1.11), encoded by CHY_1143 or CHY_1349.
- UDP-D-glucose(2-) ⇌ UDP-alpha-D-galactose in the intracellular. UDP-glucose 4-epimerase (EC 5.1.3.2), encoded by CHY_0545 or CHY_1057 or MetaCyc_GJCN_546_MONOMER.
- UDP-alpha-D-galactose ⇌ UDP-alpha-D-galactofuranose in the intracellular. UDP-D-galactopyranose furanomutase (EC 5.4.99.9), no gene assigned.

Genes: CHY_0270, CHY_2582, MetaCyc_GJCN_2581_MONOMER, CHY_1143, CHY_1349, CHY_0545, CHY_1057, MetaCyc_GJCN_546_MONOMER, MetaCyc_GJCN_2579_MONOMER

Subsystem: Galactose metabolism